Nitrogen metabolism in an organism or community that the file does not name
Subsystem of Bacteroides_carvme_arul (Aruldoss-Immanuel/Community_model), a genome-scale metabolic model of an organism or community that the file does not name. It holds 12 reactions and 10 genes.
The model file names no subsystems; reactions are grouped by the subsystem or pathway that their identifiers have in BiGG, VMH, KEGG or MetaCyc, so a group may be only a fragment of its pathway.

1. Agmatine deaminase, EC 3.5.3.12
   Agmatine + H2O -> N-Carbamoylputrescine + Ammonium  (cytosol)
   Genes: QMW87901_1

2. N-carbamoylputrescine amidohydrolase
   N-Carbamoylputrescine + 2 H2O + H+ -> Bicarbonate + Ammonium + Putrescine  (cytosol)
   Genes: QMW87900_1

3. Allantoinase, EC 3.5.2.5
   Allantoin + H2O -> Allantoate + H+  (cytosol)
   Genes: QMW85776_1 or QMW87310_1

4. Glutamate dehydrogenase (NAD), EC 1.4.1.2, 1.4.1.3, 1.4.1.4
   L-Glutamate + H2O + NAD+ <-> 2-Oxoglutarate + 2 H+ + NADH + Ammonia  (cytosol)
   Genes: QMW88912_1

5. Glycine cleavage system, cytosol, EC 1.4.4.2, 1.8.1.4, 2.1.2.10
   CO2 + 5,10-Methylenetetrahydrofolate + NADH + Ammonium -> Glycine + NAD+ + 5,6,7,8-Tetrahydrofolate  (cytosol)
   Genes: QMW86900_1

6. NADH:flavorubredoxin oxidoreductase, EC 1.7.1.14
   H+ + NADH + 2 Nitric oxide -> H2O + Nitrous oxide + NAD+  (cytosol)
   Genes: QMW86478_1

7. Nitrous oxide reductase (nadh), EC 1.7.99.6
   H+ + Nitrous oxide + NADH -> H2O + Nitrogen + NAD+  (cytosol)

8. Nitrate reductase (Ubiquinol-8)
   Nitrate [periplasm] + Ubiquinol-8 [cytosol] -> H2O [periplasm] + Nitrite [periplasm] + Ubiquinone-8 [cytosol]
   Genes: QMW87804_1

9. Nitrite Reductase (Ubiquinole-8, periplasm)
   2 H+ [periplasm] + Nitrite [periplasm] + 3 Ubiquinol-8 [cytosol] -> 2 H2O [periplasm] + Ammonium [periplasm] + 3 Ubiquinone-8 [cytosol]
   Genes: QMW88408_1

10. Nitrite Reductase (Menaquinole-8, periplasm)
   2 H+ [periplasm] + 3 Menaquinol 8 [cytosol] + Nitrite [periplasm] -> 2 H2O [periplasm] + 3 Menaquinone 8 [cytosol] + Ammonium [periplasm]
   Genes: QMW88408_1 or QMW88409_1

11. Oxamate transcarbamoylase, EC 2.1.3.5
   Oxalureate + Phosphate -> Carbamoyl phosphate + Oxamate  (cytosol)

12. Phenethylamine oxidase, EC 1.4.3.21, 1.4.3.22, 1.4.3.4, 1.4.3.6
   H2O + O2 + Phenethylamine -> Hydrogen peroxide + Ammonium + Phenylacetaldehyde  (periplasm)